Pantothenate and CoA biosynthesis - Yersinia pestis A1122
KEGG pathway ypt00770
Organism: Yersinia pestis A1122 (Prokaryotes > Bacteria > Enterobacteria > Yersinia)
The steps and any description are KEGG's general ones. This genome's genes are matched to them by orthology.
Class: Metabolism > Metabolism of cofactors and vitamins

[Pantothenate biosynthesis, valine/L-aspartate => pantothenate (module M00119, complete in this genome)]
(1) L-Valine <=> 3-Methyl-2-oxobutanoic acid. L-Valine + 2-Oxoglutarate <=> 3-Methyl-2-oxobutanoic acid + L-Glutamate (R01214, EC 2.6.1.42). Catalysed by branched-chain amino acid aminotransferase: A1122_06320.
(2) 3-Methyl-2-oxobutanoic acid => 2-Dehydropantoate. 5,10-Methylenetetrahydrofolate + 3-Methyl-2-oxobutanoic acid + H2O <=> Tetrahydrofolate + 2-Dehydropantoate (R01226, EC 2.1.2.11). Catalysed by 3-methyl-2-oxobutanoate hydroxymethyltransferase: panB (A1122_08910).
(3) 2-Dehydropantoate <=> (R)-Pantoate. (R)-Pantoate + NADP+ <=> 2-Dehydropantoate + NADPH + H+ (R02472, EC 1.1.1.169). Catalysed by 2-dehydropantoate 2-reductase: A1122_10105.
(4) New starting compound: L-Aspartate => beta-Alanine. L-Aspartate <=> beta-Alanine + CO2 (R00489, EC 4.1.1.11). Catalysed by aspartate 1-decarboxylase: A1122_08890.
(5) (R)-Pantoate + beta-Alanine => Pantothenate. ATP + (R)-Pantoate + beta-Alanine <=> AMP + Diphosphate + Pantothenate (R02473, EC 6.3.2.1). Catalysed by pantoate--beta-alanine ligase: panC (A1122_08905).

[Coenzyme A biosynthesis, pantothenate => CoA (module M00120, complete in this genome)]
(1) Pantothenate => D-4'-Phosphopantothenate. ATP + Pantothenate <=> ADP + D-4'-Phosphopantothenate (R03018, EC 2.7.1.33). Catalysed by type I pantothenate kinase: A1122_07060.
(2) D-4'-Phosphopantothenate => (R)-4'-Phosphopantothenoyl-L-cysteine. CTP + D-4'-Phosphopantothenate + L-Cysteine <=> CMP + Diphosphate + (R)-4'-Phosphopantothenoyl-L-cysteine (R04231, EC 6.3.2.5). Catalysed by phosphopantothenoylcysteine decarboxylase / phosphopantothenate---cysteine ligase: A1122_04905.
(3) (R)-4'-Phosphopantothenoyl-L-cysteine => Pantetheine 4'-phosphate. (R)-4'-Phosphopantothenoyl-L-cysteine <=> Pantetheine 4'-phosphate + CO2 (R03269, EC 4.1.1.36). Catalysed by phosphopantothenoylcysteine decarboxylase / phosphopantothenate---cysteine ligase: A1122_04905.
(4) Pantetheine 4'-phosphate <=> Dephospho-CoA. ATP + Pantetheine 4'-phosphate <=> Diphosphate + Dephospho-CoA (R03035, EC 2.7.7.3). Catalysed by pantetheine-phosphate adenylyltransferase: coaD (A1122_04880).
(5) Dephospho-CoA => CoA. ATP + Dephospho-CoA <=> ADP + CoA (R00130, EC 2.7.1.24). Catalysed by dephospho-CoA kinase: coaE (A1122_08755).

[Further reactions]
* Pantetheine 4'-phosphate <=> Dephospho-CoA. Dephospho-CoA + H2O <=> Pantetheine 4'-phosphate + AMP (R03036, EC 3.6.1.9). Catalysed by nucleoside triphosphate diphosphatase: mazG (A1122_09035).
* CoA + Apo-[acyl-carrier protein] => Acyl-carrier protein + Adenosine 3',5'-bisphosphate. CoA + Apo-[acyl-carrier protein] <=> Adenosine 3',5'-bisphosphate + Acyl-carrier protein (R01625, EC 2.7.8.7). Catalysed by holo-[acyl-carrier protein] synthase: acpS (A1122_11970).
* Acyl-carrier protein => Pantetheine 4'-phosphate + Apo-[acyl-carrier protein]. Acyl-carrier protein + H2O <=> Pantetheine 4'-phosphate + Apo-[acyl-carrier protein] (R01623, EC 3.1.4.14). Catalysed by acyl carrier protein phosphodiesterase: A1122_09995.
* Pyruvate => (S)-2-Acetolactate. (S)-2-Acetolactate + CO2 <=> 2 Pyruvate (R00226, EC 2.2.1.6). Catalysed by acetolactate synthase I/II/III large subunit: A1122_02380, A1122_06310, A1122_14675; acetolactate synthase I/III small subunit: ilvH (A1122_02375), A1122_14670; acetolactate synthase II small subunit: ilvM (A1122_06315).
* (S)-2-Acetolactate => (R)-2,3-Dihydroxy-3-methylbutanoate. (R)-2,3-Dihydroxy-3-methylbutanoate + NADP+ <=> (S)-2-Acetolactate + NADPH + H+ (R04439, EC 1.1.1.86). Catalysed by ketol-acid reductoisomerase: A1122_06370.
* (R)-2,3-Dihydroxy-3-methylbutanoate => 3-Methyl-2-oxobutanoic acid. (R)-2,3-Dihydroxy-3-methylbutanoate <=> 3-Methyl-2-oxobutanoic acid + H2O (R04441, EC 4.2.1.9). Catalysed by dihydroxy-acid dehydratase: A1122_06325.
* Pantetheine => Pantetheine 4'-phosphate. ATP + Pantetheine <=> ADP + Pantetheine 4'-phosphate (R02971, EC 2.7.1.33). Catalysed by type I pantothenate kinase: A1122_07060.
* N-((R)-Pantothenoyl)-L-cysteine => (R)-4'-Phosphopantothenoyl-L-cysteine. ATP + N-((R)-Pantothenoyl)-L-cysteine <=> ADP + (R)-4'-Phosphopantothenoyl-L-cysteine (R04391, EC 2.7.1.33). Catalysed by type I pantothenate kinase: A1122_07060.

[Modules complete in this genome]
* Valine/isoleucine biosynthesis, pyruvate => valine / 2-oxobutanoate => isoleucine (M00019)
* Pantothenate biosynthesis, valine/L-aspartate => pantothenate (M00119)
* Coenzyme A biosynthesis, pantothenate => CoA (M00120)
